# Glycine, serine and threonine metabolism - Escherichia coli O111:H- 11128 (EHEC)
KEGG pathway eoi00260
Organism: Escherichia coli O111:H- 11128 (EHEC) (Prokaryotes > Bacteria > Enterobacteria > Escherichia)
The steps and any description are KEGG's general ones. This genome's genes are matched to them by orthology.
Class: Metabolism > Amino acid metabolism

Serine is derived from 3-phospho-D-glycerate, an intermediate of glycolysis, and glycine is derived from serine. Threonine is an essential amino acid, which animals cannot synthesize. In bacteria and plants, threonine is derived from aspartate.

Threonine biosynthesis, aspartate => homoserine => threonine (module M00018, complete in this genome):
1) L-Aspartate => 4-Phospho-L-aspartate. ATP + L-Aspartate <=> ADP + 4-Phospho-L-aspartate (R00480, EC 2.7.2.4). Catalysed by aspartate kinase: lysC (ECO111_4846); bifunctional aspartokinase / homoserine dehydrogenase 1: thrA (ECO111_0002); bifunctional aspartokinase / homoserine dehydrogenase 2: metL (ECO111_4766).
2) 4-Phospho-L-aspartate => L-Aspartate 4-semialdehyde. L-Aspartate 4-semialdehyde + Orthophosphate + NADP+ <=> 4-Phospho-L-aspartate + NADPH + H+ (R02291, EC 1.2.1.11). Catalysed by aspartate-semialdehyde dehydrogenase: asd (ECO111_4244).
3) L-Aspartate 4-semialdehyde <=> L-Homoserine. L-Homoserine + NAD+ <=> L-Aspartate 4-semialdehyde + NADH + H+ (R01773, EC 1.1.1.3). Catalysed by bifunctional aspartokinase / homoserine dehydrogenase 1: thrA; bifunctional aspartokinase / homoserine dehydrogenase 2: metL. Alternatively: L-Homoserine + NADP+ <=> L-Aspartate 4-semialdehyde + NADPH + H+ (R01775, EC 1.1.1.3). Catalysed by bifunctional aspartokinase / homoserine dehydrogenase 1: thrA; bifunctional aspartokinase / homoserine dehydrogenase 2: metL.
4) L-Homoserine => O-Phospho-L-homoserine. ATP + L-Homoserine <=> ADP + O-Phospho-L-homoserine (R01771, EC 2.7.1.39). Catalysed by homoserine kinase: thrB (ECO111_0003).
5) O-Phospho-L-homoserine => L-Threonine. O-Phospho-L-homoserine + H2O <=> L-Threonine + Orthophosphate (R01466, EC 4.2.3.1). Catalysed by threonine synthase: thrC (ECO111_0004).

Serine biosynthesis, glycerate-3P => serine (module M00020, complete in this genome):
1) 3-Phospho-D-glycerate <=> 3-Phosphonooxypyruvate. 3-Phospho-D-glycerate + NAD+ <=> 3-Phosphonooxypyruvate + NADH + H+ (R01513, EC 1.1.1.95). Catalysed by D-3-phosphoglycerate dehydrogenase / 2-oxoglutarate reductase: serA (ECO111_3650), ECO111_3539.
2) 3-Phosphonooxypyruvate <=> O-Phospho-L-serine. O-Phospho-L-serine + 2-Oxoglutarate <=> 3-Phosphonooxypyruvate + L-Glutamate (R04173, EC 2.6.1.52). Catalysed by phosphoserine aminotransferase: serC (ECO111_0975).
3) O-Phospho-L-serine => L-Serine. O-Phospho-L-serine + H2O <=> L-Serine + Orthophosphate (R00582, EC 3.1.3.3). Catalysed by phosphoserine phosphatase: serB (ECO111_5249).

Betaine biosynthesis, choline => betaine (module M00555, complete in this genome):
1) Choline => Betaine aldehyde. Choline + Acceptor <=> Betaine aldehyde + Reduced acceptor (R01025, EC 1.1.99.1). Catalysed by choline dehydrogenase: betA (ECO111_0345).
2) Betaine aldehyde => Betaine. Betaine aldehyde + NAD+ + H2O <=> Betaine + NADH + 2 H+ (R02565, EC 1.2.1.8). Catalysed by betaine-aldehyde dehydrogenase: betB (ECO111_0346). Alternatively: Betaine aldehyde + NADP+ + H2O <=> Betaine + NADPH + 2 H+ (R02566, EC 1.2.1.8). Catalysed by betaine-aldehyde dehydrogenase: betB.

Glycine cleavage system (module M00621, complete in this genome):
1) Glycine + Lipoylprotein <=> [Protein]-S8-aminomethyldihydrolipoyllysine + CO2 (R03425, EC 1.4.4.2). Catalysed by glycine cleavage system P protein (glycine dehydrogenase): gcvP (ECO111_3641).
2) [Protein]-S8-aminomethyldihydrolipoyllysine + Tetrahydrofolate <=> Dihydrolipoylprotein + 5,10-Methylenetetrahydrofolate + Ammonia (R04125, EC 2.1.2.10). Catalysed by glycine cleavage system T protein (aminomethyltransferase): gcvT (ECO111_3643).
3) Dihydrolipoylprotein => Lipoylprotein. Dihydrolipoylprotein + NAD+ <=> Lipoylprotein + NADH + H+ (R03815, EC 1.8.1.4). Catalysed by dihydrolipoyl dehydrogenase: lpd (ECO111_0117).
4) From the substrate of step 2: Glycine + Tetrahydrofolate => Ammonia + 5,10-Methylenetetrahydrofolate. Glycine + Tetrahydrofolate + NAD+ <=> 5,10-Methylenetetrahydrofolate + Ammonia + CO2 + NADH + H+ (R01221, EC 1.4.1.27). Catalysed by glycine cleavage system P protein (glycine dehydrogenase): gcvP; dihydrolipoyl dehydrogenase: lpd; glycine cleavage system T protein (aminomethyltransferase): gcvT; glycine cleavage system H protein: gcvH (ECO111_3642).

Further reactions:
Glycine <=> L-Serine. 5,10-Methylenetetrahydrofolate + Glycine + H2O <=> Tetrahydrofolate + L-Serine (R00945, EC 2.1.2.1). Catalysed by glycine hydroxymethyltransferase: glyA (ECO111_3277).
L-Serine => Pyruvate. L-Serine <=> Pyruvate + Ammonia (R00220, EC 4.3.1.17, 4.3.1.19). Catalysed by L-serine dehydratase: sdaA (ECO111_2320), tdcG (ECO111_3936), sdaB (ECO111_3522); threonine dehydratase: ilvA (ECO111_4598), tdcB (ECO111_3941).
L-Threonine <=> Glycine. L-Threonine <=> Glycine + Acetaldehyde (R00751, EC 4.1.2.48). Catalysed by threonine aldolase: ltaE (ECO111_0939).
Glycine <=> L-2-Amino-3-oxobutanoic acid. Acetyl-CoA + Glycine <=> CoA + L-2-Amino-3-oxobutanoic acid (R00371, EC 2.3.1.29). Catalysed by glycine C-acetyltransferase: kbl (ECO111_4442).
Aminoacetone => Methylglyoxal. Aminoacetone + H2O + Oxygen <=> Methylglyoxal + Ammonia + Hydrogen peroxide (R02529, EC 1.4.3.21). Catalysed by primary-amine oxidase: tynA (ECO111_1780).
Glycine <=> L-Allothreonine. L-Allothreonine <=> Glycine + Acetaldehyde (R06171, EC 4.1.2.48). Catalysed by threonine aldolase: ltaE.
L-Allothreonine => L-2-Amino-3-oxobutanoic acid. L-Allothreonine + NADP+ <=> L-2-Amino-3-oxobutanoic acid + NADPH + H+ (R10851, EC 1.1.1.381). Catalysed by 3-hydroxy acid dehydrogenase / malonic semialdehyde reductase: ydfG (ECO111_1942).
L-Threonine => 2-Oxobutanoate. L-Threonine <=> 2-Oxobutanoate + Ammonia (R00996, EC 4.3.1.19). Catalysed by threonine dehydratase: ilvA, tdcB.
L-Threonine => L-2-Amino-3-oxobutanoic acid. L-Threonine + NAD+ <=> L-2-Amino-3-oxobutanoic acid + NADH + H+ (R01465, EC 1.1.1.103). Catalysed by threonine 3-dehydrogenase: tdh (ECO111_4441).
L-Serine <=> D-Serine (R00589, EC 5.1.1.10). Catalysed by amino-acid racemase: ygeA (ECO111_3569).
L-Serine => Phosphatidylserine. CDP-diacylglycerol + L-Serine <=> CMP + Phosphatidylserine (R01800, EC 2.7.8.8). Catalysed by CDP-diacylglycerol---serine O-phosphatidyltransferase: pssA (ECO111_3311).
L-Serine => L-Tryptophan. L-Serine + Indoleglycerol phosphate <=> L-Tryptophan + D-Glyceraldehyde 3-phosphate + H2O (R02722, EC 4.2.1.20). Catalysed by tryptophan synthase alpha chain: trpA (ECO111_1640); tryptophan synthase beta chain: trpB (ECO111_1641).
D-Glycerate <=> Hydroxypyruvate. D-Glycerate + NAD+ <=> Hydroxypyruvate + NADH + H+ (R01388, EC 1.1.1.81). Catalysed by glyoxylate/hydroxypyruvate/2-ketogluconate reductase: tiaE (ECO111_4373); glyoxylate/hydroxypyruvate reductase: ycdW (ECO111_1310).
D-Glycerate <=> Hydroxypyruvate. D-Glycerate + NADP+ <=> Hydroxypyruvate + NADPH + H+ (R01392, EC 1.1.1.79, 1.1.1.81). Catalysed by glyoxylate/hydroxypyruvate/2-ketogluconate reductase: tiaE; glyoxylate/hydroxypyruvate reductase: ycdW.
D-Glycerate => 2-Phospho-D-glycerate. D-Glycerate + ATP <=> 2-Phospho-D-glycerate + ADP (R08572, EC 2.7.1.165). Catalysed by glycerate 2-kinase: glxK (ECO111_0546), garK (ECO111_3946).
2-Phospho-D-glycerate <=> 3-Phospho-D-glycerate (R01518, EC 5.4.2.11, 5.4.2.12). Catalysed by 2,3-bisphosphoglycerate-dependent phosphoglycerate mutase: gpmA (ECO111_0765); 2,3-bisphosphoglycerate-independent phosphoglycerate mutase: gpmI (ECO111_4437); 2,3-bisphosphoglycerate-dependent phosphoglycerate mutase: ytjC (ECO111_5256).

Modules complete in this genome:
Serine biosynthesis, glycerate-3P => serine (M00020)
Threonine biosynthesis, aspartate => homoserine => threonine (M00018)
Betaine biosynthesis, choline => betaine (M00555)
Glycine cleavage system (M00621)
